Path2Models BMID000000141362: Butirosin and neomycin biosynthesis
Organism: Lactobacillus buchneri (strain NRRL B-30929)
2 reactions and 4 genes.
The model assigns no subsystems; reactions are grouped by the KEGG pathway of their KEGG reaction, so a group may be only a fragment of its pathway. Arrows are two-way because the pipeline did not curate directions.

1. ATP:D-glucose 6-phosphotransferase, EC 2.7.1.1, 2.7.1.2
   H(+) + beta-D-glucose 6-phosphate(2-) + ADP ⇌ ATP + D-glucopyranose  (intracellular)
   Genes: Lbuc_1165 or Lbuc_2021

2. FMNH2:NADP+ oxidoreductase, EC 1.5.1.-, 1.5.1.29, 1.5.1.38, 1.5.1.39
   2 H(+) + flavin mononucleotide + NADPH ⇌ FMNH2 + NADP(+)  (intracellular)
   Genes: MetaCyc_GJNY_139_MONOMER or MetaCyc_GJNY_2290_MONOMER

Genes: Lbuc_1165, Lbuc_2021, MetaCyc_GJNY_139_MONOMER, MetaCyc_GJNY_2290_MONOMER